Pathway: Alanine, aspartate and glutamate metabolism - Vibrio cholerae O27 10432-62
KEGG pathway vcz00250
Organism: Vibrio cholerae O27 10432-62 (Prokaryotes > Bacteria > other Gammaproteobacteria > Vibrio)
Genes are placed on KEGG's reference pathway by orthology. The organism may not use every step.
Class: Metabolism > Amino acid metabolism

Reactions
- Succinate semialdehyde => Succinate. Succinate semialdehyde + NAD+ + H2O <=> Succinate + NADH + H+ (R00713, EC 1.2.1.16). Catalysed by succinate-semialdehyde dehydrogenase / glutarate-semialdehyde dehydrogenase: VAB027_2383.
- Succinate semialdehyde => Succinate. Succinate semialdehyde + NADP+ + H2O <=> Succinate + NADPH + H+ (R00714, EC 1.2.1.16, 1.2.1.79). Catalysed by succinate-semialdehyde dehydrogenase / glutarate-semialdehyde dehydrogenase: VAB027_2383.
- L-Glutamate <=> Ammonia + 2-Oxoglutarate. L-Glutamate + NAD+ + H2O <=> 2-Oxoglutarate + Ammonia + NADH + H+ (R00243, EC 1.4.1.2). Catalysed by glutamate dehydrogenase: VAB027_2139.
- L-Glutamate <=> Ammonia + 2-Oxoglutarate. L-Glutamate + NADP+ + H2O <=> 2-Oxoglutarate + Ammonia + NADPH + H+ (R00248, EC 1.4.1.13). Catalysed by glutamate synthase (NADPH) large chain: VAB027_3005; glutamate synthase (NADPH) small chain: gltD (VAB027_3004), VAB027_3006.
- L-Glutamine + 2-Oxoglutarate => L-Glutamate. 2 L-Glutamate + NADP+ <=> L-Glutamine + 2-Oxoglutarate + NADPH + H+ (R00114, EC 1.4.1.13). Catalysed by glutamate synthase (NADPH) large chain: VAB027_3005; glutamate synthase (NADPH) small chain: gltD, VAB027_3006.
- L-Glutamate => L-Glutamine. ATP + L-Glutamate + Ammonia <=> ADP + Orthophosphate + L-Glutamine (R00253, EC 6.3.1.2). Catalysed by glutamine synthetase: glnA (VAB027_148).
- L-Glutamine => Ammonia + L-Glutamate. L-Glutamine + H2O <=> L-Glutamate + Ammonia (R00256, EC 3.5.1.2, 6.3.5.5). Catalysed by glutaminase: glsA (VAB027_3369); carbamoyl-phosphate synthase large subunit: carB (VAB027_3017); carbamoyl-phosphate synthase small subunit: carA (VAB027_3018).
- L-Glutamine => Carbamoyl phosphate. 2 ATP + L-Glutamine + HCO3- + H2O <=> 2 ADP + Orthophosphate + L-Glutamate + Carbamoyl phosphate (R00575, EC 6.3.5.5). Catalysed by carbamoyl-phosphate synthase large subunit: carB; carbamoyl-phosphate synthase small subunit: carA.
- L-Glutamine => D-Glucosamine 6-phosphate. L-Glutamine + D-Fructose 6-phosphate <=> L-Glutamate + D-Glucosamine 6-phosphate (R00768, EC 2.6.1.16). Catalysed by glutamine---fructose-6-phosphate transaminase (isomerizing): glmS (VAB027_3336).
- L-Glutamine => 5-Phosphoribosylamine. 5-Phosphoribosylamine + Diphosphate + L-Glutamate <=> L-Glutamine + 5-Phospho-alpha-D-ribose 1-diphosphate + H2O (R01072, EC 2.4.2.14). Catalysed by amidophosphoribosyltransferase: purF (VAB027_1689).
- (S)-1-Pyrroline-5-carboxylate <=> L-Glutamate. (S)-1-Pyrroline-5-carboxylate + NAD+ + 2 H2O <=> L-Glutamate + NADH + H+ (R00707, EC 1.2.1.88). Catalysed by RHH-type transcriptional regulator, proline utilization regulon repressor / proline dehydrogenase / delta 1-pyrroline-5-carboxylate dehydrogenase: VAB027_1061.
- (S)-1-Pyrroline-5-carboxylate <=> L-Glutamate. (S)-1-Pyrroline-5-carboxylate + NADP+ + 2 H2O <=> L-Glutamate + NADPH + H+ (R00708, EC 1.2.1.88). Catalysed by RHH-type transcriptional regulator, proline utilization regulon repressor / proline dehydrogenase / delta 1-pyrroline-5-carboxylate dehydrogenase: VAB027_1061.
- L-Alanine <=> Pyruvate. L-Alanine + 2-Oxoglutarate <=> Pyruvate + L-Glutamate (R00258, EC 2.6.1.2). Catalysed by alanine-synthesizing transaminase: VAB027_2613.
- Pyruvate => L-Alanine. L-Alanine + NAD+ + H2O <=> Pyruvate + Ammonia + NADH + H+ (R00396, EC 1.4.1.1). Catalysed by alanine dehydrogenase: ald (VAB027_2550).
- L-Alanine => Pyruvate. L-Alanine + Glyoxylate <=> Pyruvate + Glycine (R00369, EC 2.6.1.44). Catalysed by alanine-glyoxylate transaminase / serine-glyoxylate transaminase / serine-pyruvate transaminase: VAB027_3439.
- L-Aspartate <=> Oxaloacetate. L-Aspartate + 2-Oxoglutarate <=> Oxaloacetate + L-Glutamate (R00355, EC 2.6.1.1). Catalysed by aspartate aminotransferase: VAB027_645.
- L-Aspartate => Oxaloacetate. L-Aspartate + H2O + Oxygen <=> Oxaloacetate + Ammonia + Hydrogen peroxide (R00357, EC 1.4.3.16). Catalysed by L-aspartate oxidase: nadB (VAB027_3094).
- L-Asparagine => L-Aspartate. L-Asparagine + H2O <=> L-Aspartate + Ammonia (R00485, EC 3.5.1.1). Catalysed by L-asparaginase: VAB027_2630; L-asparaginase / beta-aspartyl-peptidase: VAB027_1266.
- L-Aspartate => Fumarate. L-Aspartate <=> Fumarate + Ammonia (R00490, EC 4.3.1.1). Catalysed by aspartate ammonia-lyase: aspA (VAB027_198).
- L-Aspartate <=> L-Asparagine. ATP + L-Aspartate + L-Glutamine + H2O <=> AMP + Diphosphate + L-Asparagine + L-Glutamate (R00578, EC 6.3.5.4). Catalysed by asparagine synthase (glutamine-hydrolysing): asnB (VAB027_1677).
- L-Aspartate => N6-(1,2-Dicarboxyethyl)-AMP. GTP + IMP + L-Aspartate <=> GDP + Orthophosphate + N6-(1,2-Dicarboxyethyl)-AMP (R01135, EC 6.3.4.4). Catalysed by adenylosuccinate synthase: purA (VAB027_1267).
- N6-(1,2-Dicarboxyethyl)-AMP => Fumarate. N6-(1,2-Dicarboxyethyl)-AMP <=> Fumarate + AMP (R01083, EC 4.3.2.2). Catalysed by adenylosuccinate lyase: purB (VAB027_1807).
- L-Aspartate => N-Carbamoyl-L-aspartate. Carbamoyl phosphate + L-Aspartate <=> Orthophosphate + N-Carbamoyl-L-aspartate (R01397, EC 2.1.3.2). Catalysed by aspartate carbamoyltransferase catalytic subunit: pyrB (VAB027_1354); aspartate carbamoyltransferase regulatory subunit: pyrI (VAB027_1353).
- L-Aspartate => N-(L-Arginino)succinate. ATP + L-Citrulline + L-Aspartate <=> AMP + Diphosphate + N-(L-Arginino)succinate (R01954, EC 6.3.4.5). Catalysed by argininosuccinate synthase: argG (VAB027_249).
- N-(L-Arginino)succinate => Fumarate. N-(L-Arginino)succinate <=> Fumarate + L-Arginine (R01086, EC 4.3.2.1). Catalysed by argininosuccinate lyase: argH (VAB027_250).
